Pathway: Metabolic pathways - Cercospora beticola (part 5 of 10)
KEGG pathway cbet01100
Organism: Cercospora beticola (Eukaryotes > Fungi > Ascomycetes > Dothideomycetes)
The steps and any description are KEGG's general ones. This genome's genes are matched to them by orthology.

## De novo purine biosynthesis, PRPP + glutamine => IMP (module M00048, partly present)
Step 4: 5'-Phosphoribosyl-N-formylglycinamide <=> 2-(Formamido)-N1-(5'-phosphoribosyl)acetamidine. ATP + 5'-Phosphoribosyl-N-formylglycinamide + L-Glutamine + H2O <=> ADP + Orthophosphate + 2-(Formamido)-N1-(5'-phosphoribosyl)acetamidine + L-Glutamate (R04463, EC 6.3.5.3). Catalysed by phosphoribosylformylglycinamidine synthase: CB0940_09765.
Step 5: 2-(Formamido)-N1-(5'-phosphoribosyl)acetamidine <=> Aminoimidazole ribotide. Reaction R04208. No gene is listed for this step.
Step 6: Aminoimidazole ribotide <=> 5-Carboxyamino-1-(5-phospho-D-ribosyl)imidazole. Reaction R07404. No gene is listed for this step.
Step 7: 5-Carboxyamino-1-(5-phospho-D-ribosyl)imidazole <=> 1-(5-Phospho-D-ribosyl)-5-amino-4-imidazolecarboxylate. Reaction R07405. No gene is listed for this step.
- Alternative to steps 6-7: Aminoimidazole ribotide <=> 1-(5-Phospho-D-ribosyl)-5-amino-4-imidazolecarboxylate. 1-(5-Phospho-D-ribosyl)-5-amino-4-imidazolecarboxylate <=> Aminoimidazole ribotide + CO2 (R04209, EC 4.1.1.21). Catalysed by phosphoribosylaminoimidazole carboxylase: CB0940_10644.
Step 8: 1-(5-Phospho-D-ribosyl)-5-amino-4-imidazolecarboxylate <=> 1-(5'-Phosphoribosyl)-5-amino-4-(N-succinocarboxamide)-imidazole. ATP + 1-(5-Phospho-D-ribosyl)-5-amino-4-imidazolecarboxylate + L-Aspartate <=> ADP + Orthophosphate + 1-(5'-Phosphoribosyl)-5-amino-4-(N-succinocarboxamide)-imidazole (R04591, EC 6.3.2.6). Catalysed by phosphoribosylaminoimidazole-succinocarboxamide synthase: CB0940_05500.
Step 9: 1-(5'-Phosphoribosyl)-5-amino-4-(N-succinocarboxamide)-imidazole <=> 1-(5'-Phosphoribosyl)-5-amino-4-imidazolecarboxamide. 1-(5'-Phosphoribosyl)-5-amino-4-(N-succinocarboxamide)-imidazole <=> Fumarate + 1-(5'-Phosphoribosyl)-5-amino-4-imidazolecarboxamide (R04559, EC 4.3.2.2). Catalysed by adenylosuccinate lyase: CB0940_08500, CB0940_08771.
Step 10: 1-(5'-Phosphoribosyl)-5-amino-4-imidazolecarboxamide <=> 1-(5'-Phosphoribosyl)-5-formamido-4-imidazolecarboxamide. 10-Formyltetrahydrofolate + 1-(5'-Phosphoribosyl)-5-amino-4-imidazolecarboxamide <=> Tetrahydrofolate + 1-(5'-Phosphoribosyl)-5-formamido-4-imidazolecarboxamide (R04560, EC 2.1.2.3). Catalysed by phosphoribosylaminoimidazolecarboxamide formyltransferase / IMP cyclohydrolase: CB0940_11214.
Step 11: 1-(5'-Phosphoribosyl)-5-formamido-4-imidazolecarboxamide <=> IMP. IMP + H2O <=> 1-(5'-Phosphoribosyl)-5-formamido-4-imidazolecarboxamide (R01127, EC 3.5.4.10). Catalysed by phosphoribosylaminoimidazolecarboxamide formyltransferase / IMP cyclohydrolase: CB0940_11214.

## Photorespiration (module M00532, partly present)
Step 1: D-Ribulose 1,5-bisphosphate <=> 2-Phosphoglycolate + 3-Phospho-D-glycerate. Reaction R03140. No gene is listed for this step.
Step 2: 2-Phosphoglycolate <=> Glycolate. Reaction R01334. No gene is listed for this step.
Step 3: Glycolate + Oxygen <=> Glyoxylate + Hydrogen peroxide (R00475, EC 1.1.3.15). Catalysed by (S)-2-hydroxy-acid oxidase: CB0940_01462, CB0940_06733, CB0940_07540.
Step 4: Hydrogen peroxide => Oxygen. 2 Hydrogen peroxide <=> Oxygen + 2 H2O (R00009, EC 1.11.1.6). Catalysed by catalase: CB0940_04681, CB0940_07765, CB0940_08895, CB0940_10252.
Step 5: From the product of step 3: Glyoxylate + L-Glutamate <=> 2-Oxoglutarate + Glycine. Glycine + 2-Oxoglutarate <=> Glyoxylate + L-Glutamate (R00372, EC 2.6.1.44). Catalysed by alanine-glyoxylate transaminase / serine-glyoxylate transaminase / serine-pyruvate transaminase: CB0940_04987.
- Alternative to step 5: Glyoxylate <=> Glycine. L-Alanine + Glyoxylate <=> Pyruvate + Glycine (R00369, EC 2.6.1.44). Catalysed by alanine-glyoxylate transaminase / serine-glyoxylate transaminase / serine-pyruvate transaminase: CB0940_04987.
Step 6: Glycine <=> L-Serine. Reaction R00945 (CB0940_05682, CB0940_10677), as in step 1 of module M00141.
Step 7: L-Serine + Glyoxylate <=> Hydroxypyruvate + Glycine (R00588, EC 2.6.1.45). Catalysed by alanine-glyoxylate transaminase / serine-glyoxylate transaminase / serine-pyruvate transaminase: CB0940_04987.
Step 8: Hydroxypyruvate <=> D-Glycerate. D-Glycerate + NAD+ <=> Hydroxypyruvate + NADH + H+ (R01388, EC 1.1.1.26). Catalysed by glyoxylate reductase: CB0940_07998.
Step 9: D-Glycerate <=> 3-Phospho-D-glycerate. ATP + D-Glycerate <=> ADP + 3-Phospho-D-glycerate (R01514, EC 2.7.1.31). Catalysed by D-glycerate 3-kinase: CB0940_04034.
Step 10: From the product of step 7: Glycine <=> Ammonia. Reaction R01221 (CB0940_06390, CB0940_10101, CB0940_00374, CB0940_02480), as in step 4 of module M00621.

## Riboflavin biosynthesis, fungi, GTP => riboflavin/FMN/FAD (module M00911, partly present)
Step 1: GTP <=> 2,5-Diamino-6-(5-phospho-D-ribosylamino)pyrimidin-4(3H)-one. GTP + 4 H2O <=> Formate + 2,5-Diamino-6-(5-phospho-D-ribosylamino)pyrimidin-4(3H)-one + 2 Orthophosphate (R00425, EC 3.5.4.25). Catalysed by GTP cyclohydrolase II: CB0940_00754.
Step 2: 2,5-Diamino-6-(5-phospho-D-ribosylamino)pyrimidin-4(3H)-one => 2,5-Diamino-6-(5-phospho-D-ribitylamino)pyrimidin-4(3H)-one. 2,5-Diamino-6-(5-phospho-D-ribosylamino)pyrimidin-4(3H)-one + NADH + H+ <=> 2,5-Diamino-6-(5-phospho-D-ribitylamino)pyrimidin-4(3H)-one + NAD+ (R09375, EC 1.1.1.302). Catalysed by 2,5-diamino-6-(ribosylamino)-4(3H)-pyrimidinone 5'-phosphate reductase: CB0940_07514. Alternatively: 2,5-Diamino-6-(5-phospho-D-ribosylamino)pyrimidin-4(3H)-one + NADPH + H+ <=> 2,5-Diamino-6-(5-phospho-D-ribitylamino)pyrimidin-4(3H)-one + NADP+ (R09376, EC 1.1.1.302). Catalysed by 2,5-diamino-6-(ribosylamino)-4(3H)-pyrimidinone 5'-phosphate reductase: CB0940_07514.
Step 3: 2,5-Diamino-6-(5-phospho-D-ribitylamino)pyrimidin-4(3H)-one <=> 5-Amino-6-(5'-phospho-D-ribitylamino)uracil. Reaction R09377. No gene is listed for this step.
Step 4: 5-Amino-6-(5'-phospho-D-ribitylamino)uracil <=> 5-Amino-6-(1-D-ribitylamino)uracil. Reaction R07280. No gene is listed for this step.
Step 5: New starting compound: D-Ribulose 5-phosphate <=> L-3,4-Dihydroxybutan-2-one 4-phosphate. D-Ribulose 5-phosphate <=> L-3,4-Dihydroxybutan-2-one 4-phosphate + Formate (R07281, EC 4.1.99.12). Catalysed by 3,4-dihydroxy 2-butanone 4-phosphate synthase: CB0940_08865.
Step 6: 5-Amino-6-(1-D-ribitylamino)uracil + L-3,4-Dihydroxybutan-2-one 4-phosphate <=> 6,7-Dimethyl-8-(D-ribityl)lumazine. 5-Amino-6-(1-D-ribitylamino)uracil + L-3,4-Dihydroxybutan-2-one 4-phosphate <=> 6,7-Dimethyl-8-(D-ribityl)lumazine + 2 H2O + Orthophosphate (R04457, EC 2.5.1.78). Catalysed by 6,7-dimethyl-8-ribityllumazine synthase: CB0940_11278.
Step 7: 6,7-Dimethyl-8-(D-ribityl)lumazine <=> Riboflavin. 2 6,7-Dimethyl-8-(D-ribityl)lumazine <=> Riboflavin + 5-Amino-6-(1-D-ribitylamino)uracil (R00066, EC 2.5.1.9). Catalysed by riboflavin synthase: CB0940_06545.
Step 8: Riboflavin <=> FMN. ATP + Riboflavin <=> ADP + FMN (R00549, EC 2.7.1.26). Catalysed by riboflavin kinase: CB0940_12256.
Step 9: FMN <=> FAD. ATP + FMN <=> Diphosphate + FAD (R00161, EC 2.7.7.2). Catalysed by FAD synthetase: CB0940_07401.

## De novo pyrimidine biosynthesis, glutamine (+ PRPP) => UMP (module M00051, partly present)
Step 1: L-Glutamine <=> Carbamoyl phosphate. 2 ATP + L-Glutamine + HCO3- + H2O <=> 2 ADP + Orthophosphate + L-Glutamate + Carbamoyl phosphate (R00575, EC 6.3.5.5). Catalysed by carbamoyl-phosphate synthase large subunit: CB0940_03847; carbamoyl-phosphate synthase small subunit: CB0940_08852; carbamoyl-phosphate synthase / aspartate carbamoyltransferase: CB0940_06934.
Step 2: Carbamoyl phosphate <=> N-Carbamoyl-L-aspartate. Carbamoyl phosphate + L-Aspartate <=> Orthophosphate + N-Carbamoyl-L-aspartate (R01397, EC 2.1.3.2). Catalysed by carbamoyl-phosphate synthase / aspartate carbamoyltransferase: CB0940_06934.
Step 3: N-Carbamoyl-L-aspartate <=> (S)-Dihydroorotate. (S)-Dihydroorotate + H2O <=> N-Carbamoyl-L-aspartate (R01993, EC 3.5.2.3). Catalysed by dihydroorotase: CB0940_11863.
Step 4: (S)-Dihydroorotate <=> Orotate. (S)-Dihydroorotate + Quinone <=> Orotate + Hydroquinone (R01868, EC 1.3.5.2). Catalysed by dihydroorotate dehydrogenase: CB0940_03955.
Step 5: Orotate + 5-Phospho-alpha-D-ribose 1-diphosphate <=> Orotidine 5'-phosphate. Orotidine 5'-phosphate + Diphosphate <=> Orotate + 5-Phospho-alpha-D-ribose 1-diphosphate (R01870, EC 2.4.2.10). Catalysed by orotate phosphoribosyltransferase: CB0940_04184; uridine monophosphate synthetase: CB0940_02830.
Step 6: Orotidine 5'-phosphate <=> UMP. Orotidine 5'-phosphate <=> UMP + CO2 (R00965, EC 4.1.1.23). Catalysed by uridine monophosphate synthetase: CB0940_02830.

## Glucuronate pathway (uronate pathway) (module M00014, partly present)
Step 1: UDP-glucose <=> UDP-glucuronate. UDP-glucose + H2O + 2 NAD+ <=> UDP-glucuronate + 2 NADH + 2 H+ (R00286, EC 1.1.1.22). Catalysed by UDPglucose 6-dehydrogenase: CB0940_06920.
Step 2: UDP-glucuronate <=> beta-D-Glucuronoside. Reaction R01383. No gene is listed for this step.
Step 3: beta-D-Glucuronoside <=> D-Glucuronate. Reaction R01478. No gene is listed for this step.
Step 4: D-Glucuronate <=> L-Gulonate. L-Gulonate + NADP+ <=> D-Glucuronate + NADPH + H+ (R01481, EC 1.1.1.2). Catalysed by alcohol dehydrogenase (NADP+): CB0940_00217, CB0940_00596, CB0940_04775, CB0940_06283, CB0940_07977, CB0940_08406.
Step 5: L-Gulonate <=> 3-Dehydro-L-gulonate. Reaction R02640. No gene is listed for this step.
Step 6: 3-Dehydro-L-gulonate <=> L-Xylulose. 3-Dehydro-L-gulonate <=> L-Xylulose + CO2 (R01905, EC 4.1.1.34). Catalysed by dehydro-L-gulonate decarboxylase: CB0940_08314.
Step 7: L-Xylulose <=> Xylitol. Xylitol + NADP+ <=> L-Xylulose + NADPH + H+ (R01904, EC 1.1.1.10). Catalysed by L-xylulose reductase: CB0940_04535; L-xylulose reductase: CB0940_09311.
Step 8: Xylitol <=> D-Xylulose. Xylitol + NAD+ <=> D-Xylulose + NADH + H+ (R01896, EC 1.1.1.14, 1.1.1.9). Catalysed by L-iditol 2-dehydrogenase: CB0940_01400; D-xylulose reductase: CB0940_00152, CB0940_11633.
Step 9: D-Xylulose <=> D-Xylulose 5-phosphate. ATP + D-Xylulose <=> ADP + D-Xylulose 5-phosphate (R01639, EC 2.7.1.17). Catalysed by xylulokinase: CB0940_01453.

## Purine degradation, xanthine => urea (module M00546, partly present)
Step 1: Xanthine <=> Urate. Reaction R02103 (CB0940_00089), as in step 7 of module M00958. Alternatively: Reaction R02107 (CB0940_00089), as in step 7 of module M00958.
Step 2: Urate <=> 5-Hydroxyisourate. Urate + Oxygen + H2O <=> 5-Hydroxyisourate + Hydrogen peroxide (R02106, EC 1.7.3.3). Catalysed by urate oxidase: CB0940_06429.
Step 3: 5-Hydroxyisourate <=> 5-Hydroxy-2-oxo-4-ureido-2,5-dihydro-1H-imidazole-5-carboxylate. 5-Hydroxyisourate + H2O <=> 5-Hydroxy-2-oxo-4-ureido-2,5-dihydro-1H-imidazole-5-carboxylate (R06601, EC 3.5.2.17). Catalysed by 5-hydroxyisourate hydrolase: CB0940_07452.
Step 4: 5-Hydroxy-2-oxo-4-ureido-2,5-dihydro-1H-imidazole-5-carboxylate <=> (S)-Allantoin. Reaction R06604. No gene is listed for this step.
Step 5: (S)-Allantoin <=> Allantoate. (S)-Allantoin + H2O <=> Allantoate (R02425, EC 3.5.2.5). Catalysed by allantoinase: CB0940_10399.
Step 6: Allantoate <=> Urea. Allantoate + H2O <=> (S)-Ureidoglycolate + Urea (R02422, EC 3.5.3.4). Catalysed by allantoicase: CB0940_10157.

## Siroheme biosynthesis, glutamyl-tRNA => siroheme (module M00846, partly present)
Step 1: L-Glutamyl-tRNA(Glu) <=> (S)-4-Amino-5-oxopentanoate. Reaction R04109. No gene is listed for this step.
Step 2: (S)-4-Amino-5-oxopentanoate <=> 5-Aminolevulinate. Reaction R02272. No gene is listed for this step.
Step 3: 5-Aminolevulinate <=> Porphobilinogen. Reaction R00036 (CB0940_04875), as in step 2 of module M00868.
Step 4: Porphobilinogen <=> Hydroxymethylbilane. Reaction R00084 (CB0940_02890), as in step 3 of module M00868.
Step 5: Hydroxymethylbilane <=> Uroporphyrinogen III. Reaction R03165 (CB0940_10197), as in step 4 of module M00868.
Step 6: Uroporphyrinogen III <=> Precorrin 2. 2 S-Adenosyl-L-methionine + Uroporphyrinogen III <=> 2 S-Adenosyl-L-homocysteine + Precorrin 2 (R03194, EC 2.1.1.107). Catalysed by uroporphyrin-III C-methyltransferase: CB0940_05463.
Step 7: Precorrin 2 <=> Sirohydrochlorin. Precorrin 2 + NAD+ <=> Sirohydrochlorin + NADH + H+ (R03947, EC 1.3.1.76). Catalysed by precorrin-2 dehydrogenase / sirohydrochlorin ferrochelatase: CB0940_03310.
Step 8: Sirohydrochlorin <=> Siroheme. Siroheme + 2 H+ <=> Fe2+ + Sirohydrochlorin (R02864, EC 4.99.1.4). Catalysed by precorrin-2 dehydrogenase / sirohydrochlorin ferrochelatase: CB0940_03310.

## Heme biosynthesis, bacteria, glutamyl-tRNA => coproporphyrin III => heme (module M00926, partly present)
Step 1: L-Glutamyl-tRNA(Glu) <=> (S)-4-Amino-5-oxopentanoate. Reaction R04109. No gene is listed for this step.
Step 2: (S)-4-Amino-5-oxopentanoate <=> 5-Aminolevulinate. Reaction R02272. No gene is listed for this step.
Step 3: 5-Aminolevulinate <=> Porphobilinogen. Reaction R00036 (CB0940_04875), as in step 2 of module M00868.
Step 4: Porphobilinogen <=> Hydroxymethylbilane. Reaction R00084 (CB0940_02890), as in step 3 of module M00868.
Step 5: Hydroxymethylbilane <=> Uroporphyrinogen III. Reaction R03165 (CB0940_10197), as in step 4 of module M00868.
Step 6: Uroporphyrinogen III <=> Coproporphyrinogen III. Reaction R03197 (CB0940_04208), as in step 5 of module M00868.
Step 7: Coproporphyrinogen III <=> Coproporphyrin III. Coproporphyrinogen III + 3 Oxygen <=> Coproporphyrin III + 3 Hydrogen peroxide (R04178, EC 1.3.3.15). Catalysed by protoporphyrinogen/coproporphyrinogen III oxidase: CB0940_10413.
Step 8: Coproporphyrin III <=> Fe-coproporphyrin III. Fe-coproporphyrin III + 2 H+ <=> Coproporphyrin III + Fe2+ (R11329, EC 4.99.1.9). Catalysed by protoporphyrin/coproporphyrin ferrochelatase: CB0940_00189, CB0940_08530.
Step 9: Fe-coproporphyrin III <=> Heme. Reaction R11522. No gene is listed for this step.

## NAD biosynthesis, tryptophan => quinolinate => NAD (module M00912, partly present)
Step 1: L-Tryptophan <=> L-Formylkynurenine. L-Tryptophan + Oxygen <=> L-Formylkynurenine (R00678, EC 1.13.11.52). Catalysed by indoleamine 2,3-dioxygenase: CB0940_00866, CB0940_06399, CB0940_09211, CB0940_11439.
Step 2: L-Formylkynurenine <=> L-Kynurenine. Reaction R01959. No gene is listed for this step.
Step 3: L-Kynurenine <=> 3-Hydroxy-L-kynurenine. Reaction R01960. No gene is listed for this step.
Step 4: 3-Hydroxy-L-kynurenine <=> 3-Hydroxyanthranilate. 3-Hydroxy-L-kynurenine + H2O <=> 3-Hydroxyanthranilate + L-Alanine (R02668, EC 3.7.1.3). Catalysed by kynureninase: CB0940_06303, CB0940_09212.
Step 5: 3-Hydroxyanthranilate <=> 2-Amino-3-carboxymuconate semialdehyde. 3-Hydroxyanthranilate + Oxygen <=> 2-Amino-3-carboxymuconate semialdehyde (R02665, EC 1.13.11.6). Catalysed by 3-hydroxyanthranilate 3,4-dioxygenase: CB0940_04120, CB0940_07832.
Step 6: 2-Amino-3-carboxymuconate semialdehyde <=> Quinolinate. Quinolinate + H2O <=> 2-Amino-3-carboxymuconate semialdehyde (R04293). Non-enzymatic.
Step 7: Quinolinate <=> Nicotinate D-ribonucleotide. Nicotinate D-ribonucleotide + Diphosphate + CO2 <=> Quinolinate + 5-Phospho-alpha-D-ribose 1-diphosphate (R03348, EC 2.4.2.19). Catalysed by nicotinate-nucleotide pyrophosphorylase (carboxylating): CB0940_02133.
Step 8: Nicotinate D-ribonucleotide <=> Deamino-NAD+. ATP + Nicotinate D-ribonucleotide <=> Diphosphate + Deamino-NAD+ (R03005, EC 2.7.7.1, 2.7.7.18). Catalysed by nicotinamide mononucleotide adenylyltransferase: CB0940_01104; nicotinamide-nucleotide adenylyltransferase: CB0940_04850.
Step 9: Deamino-NAD+ <=> NAD+. ATP + Deamino-NAD+ + L-Glutamine + H2O <=> AMP + Diphosphate + NAD+ + L-Glutamate (R00257, EC 6.3.5.1). Catalysed by NAD+ synthase (glutamine-hydrolysing): CB0940_10995.

## Tryptophan metabolism, tryptophan => kynurenine => 2-aminomuconate (module M00038, partly present)
Step 1: L-Tryptophan <=> L-Formylkynurenine. Reaction R00678 (CB0940_00866, CB0940_06399, CB0940_09211, CB0940_11439), as in step 1 of module M00912.
Step 2: L-Formylkynurenine <=> L-Kynurenine. Reaction R01959. No gene is listed for this step.
Step 3: L-Kynurenine <=> 3-Hydroxy-L-kynurenine. Reaction R01960. No gene is listed for this step.
Step 4: 3-Hydroxy-L-kynurenine <=> 3-Hydroxyanthranilate. Reaction R02668 (CB0940_06303, CB0940_09212), as in step 4 of module M00912.
Step 5: 3-Hydroxyanthranilate <=> 2-Amino-3-carboxymuconate semialdehyde. Reaction R02665 (CB0940_04120, CB0940_07832), as in step 5 of module M00912.
Step 6: 2-Amino-3-carboxymuconate semialdehyde <=> 2-Aminomuconate semialdehyde. 2-Amino-3-carboxymuconate semialdehyde <=> 2-Aminomuconate semialdehyde + CO2 (R04323, EC 4.1.1.45). Catalysed by aminocarboxymuconate-semialdehyde decarboxylase: CB0940_07831.
Step 7: 2-Aminomuconate semialdehyde <=> 2-Aminomuconate. 2-Aminomuconate semialdehyde + NAD+ + H2O <=> 2-Aminomuconate + H+ + NADH (R03889, EC 1.2.1.32). Catalysed by aminomuconate-semialdehyde dehydrogenase: CB0940_07830.

## Coenzyme A biosynthesis, pantothenate => CoA (module M00120, partly present)
Step 1: Pantothenate <=> D-4'-Phosphopantothenate. ATP + Pantothenate <=> ADP + D-4'-Phosphopantothenate (R03018, EC 2.7.1.33). Catalysed by type II pantothenate kinase: CB0940_06021.
Step 2: D-4'-Phosphopantothenate <=> (R)-4'-Phosphopantothenoyl-L-cysteine. ATP + D-4'-Phosphopantothenate + L-Cysteine <=> AMP + Diphosphate + (R)-4'-Phosphopantothenoyl-L-cysteine (R04230, EC 6.3.2.51). Catalysed by phosphopantothenate---cysteine ligase (ATP): CB0940_05478.
Step 3: (R)-4'-Phosphopantothenoyl-L-cysteine <=> Pantetheine 4'-phosphate. (R)-4'-Phosphopantothenoyl-L-cysteine <=> Pantetheine 4'-phosphate + CO2 (R03269, EC 4.1.1.36). Catalysed by phosphopantothenoylcysteine decarboxylase: CB0940_05255.
Step 4: Pantetheine 4'-phosphate <=> Dephospho-CoA. Reaction R03035. No gene is listed for this step.
Step 5: Dephospho-CoA <=> CoA. ATP + Dephospho-CoA <=> ADP + CoA (R00130, EC 2.7.1.24). Catalysed by dephospho-CoA kinase: CB0940_09514.

## beta-Oxidation, peroxisome, VLCFA (module M00861, partly present)
Step 1: (6Z,9Z,12Z,15Z,18Z,21Z)-Tetracosahexaenoyl-CoA => (2E,6Z,9Z,12Z,15Z,18Z,21Z)-Tetracosaheptaenoyl-CoA. (6Z,9Z,12Z,15Z,18Z,21Z)-Tetracosahexaenoyl-CoA + Oxygen <=> (2E,6Z,9Z,12Z,15Z,18Z,21Z)-Tetracosaheptaenoyl-CoA + Hydrogen peroxide (R07934, EC 1.3.3.6). Catalysed by acyl-CoA oxidase: CB0940_01628, CB0940_04877.
Step 2: (2E,6Z,9Z,12Z,15Z,18Z,21Z)-Tetracosaheptaenoyl-CoA => (3R,6Z,9Z,12Z,15Z,18Z,21Z)-3-Hydroxytetracosahexaenoyl-CoA. Reaction R07935. No gene is listed for this step.
Step 3: (3R,6Z,9Z,12Z,15Z,18Z,21Z)-3-Hydroxytetracosahexaenoyl-CoA => (6Z,9Z,12Z,15Z,18Z,21Z)-3-Oxotetracosahexaenoyl-CoA. Reaction R07936. No gene is listed for this step.
Step 4: (6Z,9Z,12Z,15Z,18Z,21Z)-3-Oxotetracosahexaenoyl-CoA => (4Z,7Z,10Z,13Z,16Z,19Z)-Docosahexaenoyl-CoA. (4Z,7Z,10Z,13Z,16Z,19Z)-Docosahexaenoyl-CoA + Acetyl-CoA <=> CoA + (6Z,9Z,12Z,15Z,18Z,21Z)-3-Oxotetracosahexaenoyl-CoA (R07937, EC 2.3.1.16, 2.3.1.176). Catalysed by acetyl-CoA acyltransferase 1: CB0940_03290, CB0940_06110, CB0940_07986; sterol carrier protein 2: CB0940_01483, CB0940_04450, CB0940_04929.
Step 5: New starting compound: (6Z,9Z,12Z,15Z,18Z)-Tetracosapentaenoyl-CoA => (2E,6Z,9Z,12Z,15Z,18Z)-Tetracosahexaenoyl-CoA. (6Z,9Z,12Z,15Z,18Z)-Tetracosapentaenoyl-CoA + Oxygen <=> (2E,6Z,9Z,12Z,15Z,18Z)-Tetracosahexaenoyl-CoA + Hydrogen peroxide (R07950, EC 1.3.3.6). Catalysed by acyl-CoA oxidase: CB0940_01628, CB0940_04877.
Step 6: (2E,6Z,9Z,12Z,15Z,18Z)-Tetracosahexaenoyl-CoA => (3R,6Z,9Z,12Z,15Z,18Z)-3-Hydroxytetracosapentaenoyl-CoA. Reaction R07951. No gene is listed for this step.
Step 7: (3R,6Z,9Z,12Z,15Z,18Z)-3-Hydroxytetracosapentaenoyl-CoA => (6Z,9Z,12Z,15Z,18Z)-3-Oxotetracosapentaenoyl-CoA. Reaction R07952. No gene is listed for this step.
Step 8: (6Z,9Z,12Z,15Z,18Z)-3-Oxotetracosapentaenoyl-CoA => (4Z,7Z,10Z,13Z,16Z)-Docosapentaenoyl-CoA. (4Z,7Z,10Z,13Z,16Z)-Docosapentaenoyl-CoA + Acetyl-CoA <=> CoA + (6Z,9Z,12Z,15Z,18Z)-3-Oxotetracosapentaenoyl-CoA (R07953, EC 2.3.1.16, 2.3.1.176). Catalysed by acetyl-CoA acyltransferase 1: CB0940_03290, CB0940_06110, CB0940_07986; sterol carrier protein 2: CB0940_01483, CB0940_04450, CB0940_04929.

## Molybdenum cofactor biosynthesis, GTP => molybdenum cofactor (module M00880, partly present)
Step 1: GTP <=> (8S)-3',8-Cyclo-7,8-dihydroguanosine 5'-triphosphate. GTP + S-Adenosyl-L-methionine + Reduced acceptor <=> (8S)-3',8-Cyclo-7,8-dihydroguanosine 5'-triphosphate + 5'-Deoxyadenosine + L-Methionine + Acceptor (R09394, EC 4.1.99.22). Catalysed by GTP 3',8-cyclase: CB0940_03280.
Step 2: (8S)-3',8-Cyclo-7,8-dihydroguanosine 5'-triphosphate <=> Precursor Z. Reaction R11372. No gene is listed for this step.
Step 3: Precursor Z <=> Molybdopterin. Precursor Z + 2 Thiocarboxy-[sulfur-carrier protein] <=> Molybdopterin + 2 Sulfur-carrier protein (R09395, EC 2.8.1.12). Catalysed by molybdopterin synthase catalytic subunit: CB0940_05868.
Step 4: Molybdopterin <=> Adenylated molybdopterin. ATP + Molybdopterin <=> Diphosphate + Adenylated molybdopterin (R09726, EC 2.7.7.75). Catalysed by gephyrin: CB0940_06752.
Step 5: Adenylated molybdopterin <=> Molybdoenzyme molybdenum cofactor. Adenylated molybdopterin + Molybdate <=> Molybdoenzyme molybdenum cofactor + AMP + H2O (R09735, EC 2.10.1.1). Catalysed by gephyrin: CB0940_06752.

## Betaine degradation, bacteria, betaine => pyruvate (module M00975, partly present)
Step 1: Betaine <=> N,N-Dimethylglycine. Reaction R13016. No gene is listed for this step.
Step 2: N,N-Dimethylglycine <=> Sarcosine. N,N-Dimethylglycine + Tetrahydrofolate + Oxygen <=> Sarcosine + 5,10-Methylenetetrahydrofolate + Hydrogen peroxide (R01564, EC 1.5.3.10). Catalysed by dimethylglycine oxidase: CB0940_09813.
Step 3: Sarcosine <=> Glycine. Sarcosine + H2O + Oxygen <=> Glycine + Formaldehyde + Hydrogen peroxide (R00610, EC 1.5.3.1). Catalysed by sarcosine oxidase / L-pipecolate oxidase: CB0940_03566, CB0940_06360.
Step 4: Glycine <=> L-Serine. Reaction R00945 (CB0940_05682, CB0940_10677), as in step 1 of module M00141.
Step 5: L-Serine <=> Pyruvate. L-Serine <=> Pyruvate + Ammonia (R00220, EC 4.3.1.17, 4.3.1.19). Catalysed by threonine dehydratase: CB0940_01586, CB0940_07893; L-serine/L-threonine ammonia-lyase: CB0940_08559, CB0940_11577.

## Inositol phosphate metabolism, PI=> PIP2 => Ins(1,4,5)P3 => Ins(1,3,4,5)P4 (module M00130, partly present)
Step 1: 1-Phosphatidyl-D-myo-inositol <=> 1-Phosphatidyl-1D-myo-inositol 4-phosphate. ATP + 1-Phosphatidyl-D-myo-inositol <=> ADP + 1-Phosphatidyl-1D-myo-inositol 4-phosphate (R03361, EC 2.7.1.67). Catalysed by phosphatidylinositol 4-kinase A: CB0940_11479; phosphatidylinositol 4-kinase type 2: CB0940_03774; phosphatidylinositol 4-kinase B: CB0940_08461.
Step 2: 1-Phosphatidyl-1D-myo-inositol 4-phosphate <=> 1-Phosphatidyl-D-myo-inositol 4,5-bisphosphate. ATP + 1-Phosphatidyl-1D-myo-inositol 4-phosphate <=> ADP + 1-Phosphatidyl-D-myo-inositol 4,5-bisphosphate (R03469, EC 2.7.1.68). Catalysed by 1-phosphatidylinositol-4-phosphate 5-kinase: CB0940_09615.
Step 3: 1-Phosphatidyl-D-myo-inositol 4,5-bisphosphate <=> D-myo-Inositol 1,4,5-trisphosphate. 1-Phosphatidyl-D-myo-inositol 4,5-bisphosphate + H2O <=> D-myo-Inositol 1,4,5-trisphosphate + 1,2-Diacyl-sn-glycerol (R03435, EC 3.1.4.11). Catalysed by phosphatidylinositol phospholipase C, delta: CB0940_00611.
Step 4: D-myo-Inositol 1,4,5-trisphosphate <=> 1D-myo-Inositol 1,3,4,5-tetrakisphosphate. Reaction R03433. No gene is listed for this step.

## Galacturonate degradation, fungi, galacturonate => glycerol (module M00630, partly present)
Step 1: D-Galacturonate <=> L-Galactonate. L-Galactonate + NADP+ <=> D-Galacturonate + NADPH + H+ (R07676, EC 1.1.1.365, 1.1.1.-). Catalysed by D-galacturonate reductase: CB0940_01696; D-galacturonate reductase: CB0940_01403. Alternatively: L-Galactonate + NAD+ <=> D-Galacturonate + NADH + H+ (R10565, EC 1.1.1.-). Catalysed by D-galacturonate reductase: CB0940_01696.
Step 2: L-Galactonate <=> 2-Dehydro-3-deoxy-L-galactonate. L-Galactonate <=> 2-Dehydro-3-deoxy-L-galactonate + H2O (R10532, EC 4.2.1.146). Catalysed by L-galactonate dehydratase: CB0940_04302.
Step 3: 2-Dehydro-3-deoxy-L-galactonate <=> L-Glyceraldehyde. Reaction R10550. No gene is listed for this step.
Step 4: L-Glyceraldehyde <=> Glycerol. Reaction R10563. No gene is listed for this step.

## Proline metabolism (module M00972, partly present)
Step 1: L-Ornithine <=> L-Glutamate 5-semialdehyde. L-Ornithine + 2-Oxoglutarate <=> L-Glutamate 5-semialdehyde + L-Glutamate (R00667, EC 2.6.1.13). Catalysed by ornithine--oxo-acid transaminase: CB0940_11160.
Step 2: L-Glutamate 5-semialdehyde <=> (S)-1-Pyrroline-5-carboxylate. L-Glutamate 5-semialdehyde <=> (S)-1-Pyrroline-5-carboxylate + H2O (R03314). Non-enzymatic.
Step 3: (S)-1-Pyrroline-5-carboxylate <=> L-Proline. L-Proline + NAD+ <=> (S)-1-Pyrroline-5-carboxylate + NADH + H+ (R01248, EC 1.5.1.2). Catalysed by pyrroline-5-carboxylate reductase: CB0940_08224, CB0940_08242, CB0940_09561, CB0940_10119. Alternatively: Reaction R01251 (CB0940_08224, CB0940_08242, CB0940_09561, CB0940_10119), as in step 4 of module M00015.
Step 4: L-Proline <=> (S)-1-Pyrroline-5-carboxylate. Reaction R01253. No gene is listed for this step.

## GPI-anchor remodeling (module M00983, partly present)
Step 1: C22970 <=> C22971. C22970 + H2O <=> C22971 + Hexadecanoic acid (R13398, EC 3.-.-.-). Catalysed by GPI inositol-deacylase: CB0940_03500.
Step 2: C22971 <=> C22963. C22971 + H2O <=> C22963 + Ethanolamine phosphate (R13399, EC 3.1.-.-). Catalysed by ethanolamine phosphate phosphodiesterase: CB0940_04464, CB0940_07435.
Step 3: C22963 <=> C22964. C22963 + H2O <=> C22964 + Unsaturated fatty acid (R13394, EC 3.1.1.-). Catalysed by post-GPI attachment to proteins factor 3: CB0940_06656.
Step 4: C22964 <=> C22965. Reaction R13396. No gene is listed for this step.

## GABA biosynthesis, eukaryotes, putrescine => GABA (module M00135, partly present)
Step 1: Putrescine <=> N-Acetylputrescine. Reaction R01156. No gene is listed for this step.
Step 2: N-Acetylputrescine <=> N4-Acetylaminobutanal. N-Acetylputrescine + H2O + Oxygen <=> N4-Acetylaminobutanal + Ammonia + Hydrogen peroxide (R04025, EC 1.4.3.4). Catalysed by monoamine oxidase: CB0940_02431, CB0940_11680.
Step 3: N4-Acetylaminobutanal <=> 4-Acetamidobutanoate. N4-Acetylaminobutanal + NAD+ + H2O <=> 4-Acetamidobutanoate + NADH + H+ (R05050, EC 1.2.1.3). Catalysed by aldehyde dehydrogenase (NAD+): CB0940_00914, CB0940_05132, CB0940_06012, CB0940_06734, CB0940_07045, CB0940_07665, CB0940_09080, CB0940_09793.
Step 4: 4-Acetamidobutanoate <=> 4-Aminobutanoate. Reaction R01987. No gene is listed for this step.

## Catecholamine biosynthesis, tyrosine => dopamine => noradrenaline => adrenaline (module M00042, partly present)
Step 1: L-Tyrosine <=> 3,4-Dihydroxy-L-phenylalanine. L-Tyrosine + Oxygen <=> 3,4-Dihydroxy-L-phenylalanine + H2O (R00731, EC 1.14.18.1). Catalysed by tyrosinase: CB0940_02220, CB0940_03657, CB0940_03732, CB0940_04199, CB0940_05011, CB0940_05259, CB0940_05543, CB0940_06070, CB0940_06199, CB0940_07852, CB0940_10398, CB0940_10441, CB0940_10613.
Step 2: 3,4-Dihydroxy-L-phenylalanine <=> Dopamine. 3,4-Dihydroxy-L-phenylalanine <=> Dopamine + CO2 (R02080, EC 4.1.1.28). Catalysed by aromatic-L-amino-acid/L-tryptophan decarboxylase: CB0940_08778.
Step 3: Dopamine <=> L-Noradrenaline. Reaction R02535. No gene is listed for this step.
Step 4: L-Noradrenaline <=> L-Adrenaline. Reaction R02533. No gene is listed for this step.

## Phosphatidylcholine (PC) biosynthesis, choline => PC (module M00090, partly present)
Step 1: Choline <=> Choline phosphate. ATP + Choline <=> ADP + Choline phosphate (R01021, EC 2.7.1.32). Catalysed by choline kinase: CB0940_02691.
Step 2: Choline phosphate <=> CDP-choline. CTP + Choline phosphate <=> Diphosphate + CDP-choline (R01890, EC 2.7.7.15). Catalysed by choline-phosphate cytidylyltransferase: CB0940_04847.
Step 3: CDP-choline <=> Phosphatidylcholine. Reaction R01321. No gene is listed for this step.

## Lipoic acid biosynthesis, plants and bacteria, octanoyl-ACP => dihydrolipoyl-E2/H (module M00881, partly present)
Step 1: Octanoyl-[acp] <=> [Lipoyl-carrier protein E2]-N6-octanoyl-L-lysine. Reaction R12427. No gene is listed for this step.
Step 2: [Lipoyl-carrier protein E2]-N6-octanoyl-L-lysine <=> Enzyme N6-(dihydrolipoyl)lysine. [Lipoyl-carrier protein E2]-N6-octanoyl-L-lysine + [Fe-S] cluster scaffold protein carrying a [4Fe-4S]2+ cluster + 2 S-Adenosyl-L-methionine + 2 Reduced [2Fe-2S] ferredoxin + 8 H+ <=> Enzyme N6-(dihydrolipoyl)lysine + [Fe-S] cluster scaffold protein + 2 Hydrogen sulfide + 4 Fe2+ + 2 L-Methionine + 2 5'-Deoxyadenosine + 2 Oxidized [2Fe-2S] ferredoxin (R12423, EC 2.8.1.8). Catalysed by lipoyl synthase: CB0940_06531.
Step 3: From the substrate of step 1: Octanoyl-[acp] <=> [Glycine cleavage system H]-N6-octanoyl-L-lysine. Reaction R12428. No gene is listed for this step.
Step 4: [Glycine cleavage system H]-N6-octanoyl-L-lysine <=> Dihydrolipoylprotein. [Glycine cleavage system H]-N6-octanoyl-L-lysine + [Fe-S] cluster scaffold protein carrying a [4Fe-4S]2+ cluster + 2 S-Adenosyl-L-methionine + 2 Reduced [2Fe-2S] ferredoxin + 8 H+ <=> Dihydrolipoylprotein + [Fe-S] cluster scaffold protein + 2 Hydrogen sulfide + 4 Fe2+ + 2 L-Methionine + 2 5'-Deoxyadenosine + 2 Oxidized [2Fe-2S] ferredoxin (R12424, EC 2.8.1.8). Catalysed by lipoyl synthase: CB0940_06531.

## UDP-L-Rha biosynthesis, UDP-Glc => UDP-L-Rha (module M01021, partly present)
Step 1: UDP-glucose <=> UDP-4-dehydro-6-deoxy-D-glucose. Reaction R00293. No gene is listed for this step.
Step 2: UDP-4-dehydro-6-deoxy-D-glucose <=> UDP-4-keto-rhamnose (R08704, EC 1.1.1.-, 5.1.3.-). Catalysed by 3,5-epimerase/4-reductase: CB0940_05034.
Step 3: UDP-4-keto-rhamnose <=> UDP-L-rhamnose. UDP-4-keto-rhamnose + NADPH + H+ <=> UDP-L-rhamnose + NADP+ (R08705, EC 1.1.1.-). Catalysed by 3,5-epimerase/4-reductase: CB0940_05034.

## Further reactions
- (25R)-3alpha,7alpha,12alpha-Trihydroxy-5beta-cholestan-26-oyl-CoA <=> (25S)-3alpha,7alpha,12alpha-Trihydroxy-5beta-cholestan-26-oyl-CoA (R08734, EC 5.1.99.4). Catalysed by alpha-methylacyl-CoA racemase: CB0940_09735.
- 3alpha,7alpha,12alpha-Trihydroxy-5beta-24-oxocholestanoyl-CoA <=> Choloyl-CoA. Propanoyl-CoA + Choloyl-CoA <=> CoA + 3alpha,7alpha,12alpha-Trihydroxy-5beta-24-oxocholestanoyl-CoA (R03719, EC 2.3.1.176). Catalysed by sterol carrier protein 2: CB0940_01483, CB0940_04450, CB0940_04929.
- (25R)-3alpha,7alpha-Dihydroxy-5beta-cholestanoyl-CoA <=> (25S)-3alpha,7alpha-Dihydroxy-5beta-cholestanoyl-CoA (R08739, EC 5.1.99.4). Catalysed by alpha-methylacyl-CoA racemase: CB0940_09735.
- 3alpha,7alpha-Dihydroxy-5beta-24-oxocholestanoyl-CoA <=> Chenodeoxycholoyl-CoA. Propanoyl-CoA + Chenodeoxycholoyl-CoA <=> CoA + 3alpha,7alpha-Dihydroxy-5beta-24-oxocholestanoyl-CoA (R04811, EC 2.3.1.176). Catalysed by sterol carrier protein 2: CB0940_01483, CB0940_04450, CB0940_04929.
- Cycloartenol <=> 24-Methylidenecycloartanol. Cycloartenol + S-Adenosyl-L-methionine <=> 24-Methylidenecycloartanol + S-Adenosyl-L-homocysteine (R07481, EC 2.1.1.41). Catalysed by sterol 24-C-methyltransferase: CB0940_01475, CB0940_06157.
- Obtusifoliol <=> 4alpha-Methyl-5alpha-ergosta-8,14,24(28)-trien-3beta-ol. Obtusifoliol + 3 [Reduced NADPH---hemoprotein reductase] + 3 Oxygen <=> 4alpha-Methyl-5alpha-ergosta-8,14,24(28)-trien-3beta-ol + Formate + 3 [Oxidized NADPH---hemoprotein reductase] + 4 H2O (R05731, EC 1.14.14.154). Catalysed by sterol 14alpha-demethylase: CB0940_05116, CB0940_11379.
